One subsystem of gimme_output (diCenzo-GC/Tn-Core), a genome-scale metabolic model of an organism or community that the file does not name: 12 reactions and 10 genes.
The model file names no subsystems; reactions are grouped by the subsystem or pathway that their identifiers have in BiGG, VMH, KEGG or MetaCyc, so a group may be only a fragment of its pathway.

1. GTP 7,8-8,9-dihydrolase, EC 3.5.4.16
   H2O + GTP -> Formamidopyrimidine nucleoside triphosphate  (cytosol)
   Genes: smc01005
   Note: PROTEIN_ASSOCIATION:folE;KEGG_RID:R00428;PROTEIN_CLASS:3.5.4.16

2. Formamidopyrimidine nucleoside triphosphate 7,8-8,9-dihydrolase, EC 3.5.4.16
   H2O + Formamidopyrimidine nucleoside triphosphate <-> H+ + 2,5-Diaminopyrimidine nucleoside triphosphate + Formate  (cytosol)
   Genes: smc01005
   Note: PROTEIN_ASSOCIATION:folE;KEGG_RID:R05046;PROTEIN_CLASS:3.5.4.16

3. GTP 7,8-8,9-dihydrolase, EC 3.5.4.16
   2,5-Diaminopyrimidine nucleoside triphosphate <-> 2,5-Diamino-6-(5'-triphosphoryl-3',4'-trihydroxy-2'-oxopentyl)- amino-4-oxopyrimidine  (cytosol)
   Genes: smc01005
   Note: PROTEIN_ASSOCIATION:folE;KEGG_RID:R05048;PROTEIN_CLASS:6.-.-.-

4. 2-Amino-4-hydroxy-6-(erythro-1,2,3-trihydroxypropyl), EC 3.5.4.16
   2,5-Diamino-6-(5'-triphosphoryl-3',4'-trihydroxy-2'-oxopentyl)- amino-4-oxopyrimidine -> H2O + 7,8-Dihydroneopterin 3'-triphosphate  (cytosol)
   Genes: smc01005
   Note: PROTEIN_ASSOCIATION:folE;KEGG_RID:R04639;PROTEIN_CLASS:3.5.4.16

5. 2-Amino-4-hydroxy-6-(erythro-1,2,3-trihydroxypropyl), EC 3.1.3.1
   3 H2O + 7,8-Dihydroneopterin 3'-triphosphate -> 3 H+ + 3 Phosphate + Dihydroneopterin  (cytosol)
   Genes: smc01907 or smc03108
   Note: PROTEIN_ASSOCIATION:(smc01907 or smc03108);KEGG_RID:R04620;PROTEIN_CLASS:3.1.3.1

6. 2-Amino-4-hydroxy-6-(D-erythro-1,2,3-trihydroxypropyl)-7,8-, EC 4.1.2.25
   Dihydroneopterin <-> 6-hydroxymethyl dihydropterin + Glycolaldehyde  (cytosol)
   Genes: smc00463
   Note: PROTEIN_ASSOCIATION:folB;KEGG_RID:R03504;PROTEIN_CLASS:4.1.2.25

7. 2-Amino-4-hydroxy-6-hydroxymethyl-7,8-dihydropteridine:4-, EC 2.5.1.15
   ABEE + 6-hydroxymethyl dihydropterin <-> H2O + Dihydropteroate  (cytosol)
   Genes: smc00462
   Note: PROTEIN_ASSOCIATION:folP;KEGG_RID:R03066;PROTEIN_CLASS:2.5.1.15

8. 7,8-dihydropteroate:L-glutamate ligase (ADP-forming), EC 6.3.2.12, 6.3.2.17
   ATP + L-Glutamate + Dihydropteroate -> H+ + ADP + Phosphate + Dihydrofolate  (cytosol)
   Genes: smc02763 and smc02763
   Note: PROTEIN_ASSOCIATION:(folC and folC);KEGG_RID:R02237;PROTEIN_CLASS:6.3.2.17

9. ATP:2-amino-4-hydroxy-6-hydroxymethyl-7,8-dihydropteridine, EC 2.7.6.3
   ATP + 6-hydroxymethyl dihydropterin <-> AMP + 2-Amino-4-hydroxy-6-hydroxymethyl-7-8-dihydropteridinediphosphate  (cytosol)
   Genes: smc00465
   Note: PROTEIN_ASSOCIATION:folK;KEGG_RID:R03503;PROTEIN_CLASS:2.7.6.3

10. 2-Amino-4-hydroxy-6-hydroxymethyl-7,8-dihydropteridine-, EC 2.5.1.15
   ABEE + 2-Amino-4-hydroxy-6-hydroxymethyl-7-8-dihydropteridinediphosphate -> PPi + Dihydropteroate  (cytosol)
   Genes: smc00462
   Note: PROTEIN_ASSOCIATION:folP;KEGG_RID:R03067;PROTEIN_CLASS:2.5.1.15

11. chorismate:L-glutamine aminotransferase, EC 2.6.1.85
   L-Glutamine + Chorismate <-> L-Glutamate + ADC  (cytosol)
   Genes: smc04013 or smc02725 or smc02725
   Note: PROTEIN_ASSOCIATION:(pabB or trpE or trpE);KEGG_RID:R01716;PROTEIN_CLASS:2.6.1.85

12. 4-amino-4-deoxychorismate pyruvate-lyase, EC 4.1.3.38
   ADC -> H+ + Pyruvate + ABEE  (cytosol)
   Genes: smc04014
   Note: PROTEIN_ASSOCIATION:smc04014;KEGG_RID:R05553;PROTEIN_CLASS:4.1.3.38

Subsystem: Folate biosynthesis